ecModel_batch (SysBioChalmers/EnzymeConstrained_humanModels): Transport reactions (part 7 of 15)
Organism: Homo sapiens
3231 reactions and 354 genes.

reaction | equation | compartment | EC | gene rule | PMID
7DHCHOLt_REV: 7-Dehydrocholic acid transport via bicarbonate countertransport (reversible) | HCO3- [extracellular] + 7-Dehydrocholic acid; 7-Oxodeoxycholic acid; 7oxo-3alpha,12alpha-Dihydroxy-5beta-cholan-24-oic acid [cytosol] => HCO3- [cytosol] + 7-Dehydrocholic acid; 7-Oxodeoxycholic acid; 7oxo-3alpha,12alpha-Dihydroxy-5beta-cholan-24-oic acid [extracellular] | several | - | SLCO1B3 or SLC51A | -
7DHCHOLt: 7-Dehydrocholic acid transport via bicarbonate countertransport | HCO3- [cytosol] + 7-Dehydrocholic acid; 7-Oxodeoxycholic acid; 7oxo-3alpha,12alpha-Dihydroxy-5beta-cholan-24-oic acid [extracellular] => HCO3- [extracellular] + 7-Dehydrocholic acid; 7-Oxodeoxycholic acid; 7oxo-3alpha,12alpha-Dihydroxy-5beta-cholan-24-oic acid [cytosol] | several | - | SLCO1B3 or SLC51A | -
7DHCHOLabc: 7-Dehydrocholic acid ABC bile acid transporter | ATP [cytosol] + H2O [cytosol] + 7-Dehydrocholic acid; 7-Oxodeoxycholic acid; 7oxo-3alpha,12alpha-Dihydroxy-5beta-cholan-24-oic acid [cytosol] => ADP [cytosol] + H+ [cytosol] + Pi [cytosol] + 7-Dehydrocholic acid; 7-Oxodeoxycholic acid; 7oxo-3alpha,12alpha-Dihydroxy-5beta-cholan-24-oic acid [extracellular] | several | - | ABCC3 or ABCC4 | -
CA3St_REV: Cholic acid 3-sulfate transport via bicarbonate countertransport (reversible) | HCO3- [extracellular] + Cholic acid 3-sulfate [cytosol] => HCO3- [cytosol] + Cholic acid 3-sulfate [extracellular] | several | - | SLCO1B3 | -
CA3St: Cholic acid 3-sulfate transport via bicarbonate countertransport | HCO3- [cytosol] + Cholic acid 3-sulfate [extracellular] => HCO3- [extracellular] + Cholic acid 3-sulfate [cytosol] | several | - | SLCO1B3 | -
CA3Sabc: Cholic acid 3-sulfate ABC bile acid transporter | ATP [cytosol] + H2O [cytosol] + Cholic acid 3-sulfate [cytosol] => ADP [cytosol] + H+ [cytosol] + Pi [cytosol] + Cholic acid 3-sulfate [extracellular] | several | - | ABCC3 or ABCG2 or ABCC4 | -
HC02220t_REV: Chenodeoxycholic acid 3-sulfate transport via bicarbonate countertransport (reversible) | HCO3- [extracellular] + sulfochenodeoxycholate [cytosol] => HCO3- [cytosol] + sulfochenodeoxycholate [extracellular] | several | - | SLCO1B3 | -
HMR_4946 | 2 HCO3- [cytosol] + sulfate [extracellular] => 2 HCO3- [extracellular] + sulfate [cytosol] | several | - | SLC26A1 or SLC26A2 or SLC26A11 | -
COPROSTt_REV: Coprostanol transport via bicarbonate countertransport (reversible) | HCO3- [extracellular] + Coprostanol [cytosol] => HCO3- [cytosol] + Coprostanol [extracellular] | several | - | SLCO1B3 or SLC51A | -
COPROSTt: Coprostanol transport via bicarbonate countertransport | HCO3- [cytosol] + Coprostanol [extracellular] => HCO3- [extracellular] + Coprostanol [cytosol] | several | - | SLCO1B3 or SLC51A | -
COPROSTabc: Coprostanol ABC bile acid transporter | ATP [cytosol] + H2O [cytosol] + Coprostanol [cytosol] => ADP [cytosol] + H+ [cytosol] + Pi [cytosol] + Coprostanol [extracellular] | several | - | ABCC3 or ABCC4 | -
DCA3St_REV: Deoxycholic acid 3-sulfate transport via bicarbonate countertransport (reversible) | HCO3- [extracellular] + Deoxycholic acid 3-sulfate [cytosol] => HCO3- [cytosol] + Deoxycholic acid 3-sulfate [extracellular] | several | - | SLCO1B3 | -
DCA3St: Deoxycholic acid 3-sulfate transport via bicarbonate countertransport | HCO3- [cytosol] + Deoxycholic acid 3-sulfate [extracellular] => HCO3- [extracellular] + Deoxycholic acid 3-sulfate [cytosol] | several | - | SLCO1B3 | -
DCA3Sabc: Deoxycholic acid 3-sulfate ABC bile acid transporter | ATP [cytosol] + H2O [cytosol] + Deoxycholic acid 3-sulfate [cytosol] => ADP [cytosol] + H+ [cytosol] + Pi [cytosol] + Deoxycholic acid 3-sulfate [extracellular] | several | - | ABCC3 or ABCG2 or ABCC4 | -
GCA3St_REV: Glycocholic acid 3-sulfate transport via bicarbonate countertransport (reversible) | HCO3- [extracellular] + Glycocholic acid 3-sulfate [cytosol] => HCO3- [cytosol] + Glycocholic acid 3-sulfate [extracellular] | several | - | SLCO1B3 | -
GCA3St: Glycocholic acid 3-sulfate transport via bicarbonate countertransport | HCO3- [cytosol] + Glycocholic acid 3-sulfate [extracellular] => HCO3- [extracellular] + Glycocholic acid 3-sulfate [cytosol] | several | - | SLCO1B3 | -
GCA3Sabc: Glycocholic acid 3-sulfate ABC bile acid transporter | ATP [cytosol] + H2O [cytosol] + Glycocholic acid 3-sulfate [cytosol] => ADP [cytosol] + H+ [cytosol] + Pi [cytosol] + Glycocholic acid 3-sulfate [extracellular] | several | - | ABCC3 or ABCG2 or ABCC4 | -
GCDCA3St_REV: Glycochenodeoxycholic acid 3-sulfate via bicarbonate countertransport (reversible) | HCO3- [extracellular] + Glycochenodeoxycholic acid 3-sulfate [cytosol] => HCO3- [cytosol] + Glycochenodeoxycholic acid 3-sulfate [extracellular] | several | - | SLCO1B3 | -
GCDCA3St: Glycochenodeoxycholic acid 3-sulfate via bicarbonate countertransport | HCO3- [cytosol] + Glycochenodeoxycholic acid 3-sulfate [extracellular] => HCO3- [extracellular] + Glycochenodeoxycholic acid 3-sulfate [cytosol] | several | - | SLCO1B3 | -
GCDCA3Sabc: Glycochenodeoxycholic acid 3-sulfate ABC bile acid transporter | ATP [cytosol] + H2O [cytosol] + Glycochenodeoxycholic acid 3-sulfate [cytosol] => ADP [cytosol] + H+ [cytosol] + Pi [cytosol] + Glycochenodeoxycholic acid 3-sulfate [extracellular] | several | - | ABCC3 or ABCG2 or ABCC4 | -
GDCA3St_REV: Glycodeoxycholic acid 3-sulfate via bicarbonate countertransport (reversible) | HCO3- [extracellular] + Glycodeoxycholic acid 3-sulfate [cytosol] => HCO3- [cytosol] + Glycodeoxycholic acid 3-sulfate [extracellular] | several | - | SLCO1B3 | -
GDCA3St: Glycodeoxycholic acid 3-sulfate via bicarbonate countertransport | HCO3- [cytosol] + Glycodeoxycholic acid 3-sulfate [extracellular] => HCO3- [extracellular] + Glycodeoxycholic acid 3-sulfate [cytosol] | several | - | SLCO1B3 | -
GDCA3Sabc: Glycodeoxycholic acid 3-sulfate ABC bile acid transporter | ATP [cytosol] + H2O [cytosol] + Glycodeoxycholic acid 3-sulfate [cytosol] => ADP [cytosol] + H+ [cytosol] + Pi [cytosol] + Glycodeoxycholic acid 3-sulfate [extracellular] | several | - | ABCC3 or ABCG2 or ABCC4 | -
GUDCA3St_REV: Glycoursodeoxycholic acid 3-sulfate via bicarbonate countertransport (reversible) | HCO3- [extracellular] + Glycoursodeoxycholic acid 3-sulfate [cytosol] => HCO3- [cytosol] + Glycoursodeoxycholic acid 3-sulfate [extracellular] | several | - | SLCO1B3 | -
GUDCA3St: Glycoursodeoxycholic acid 3-sulfate via bicarbonate countertransport | HCO3- [cytosol] + Glycoursodeoxycholic acid 3-sulfate [extracellular] => HCO3- [extracellular] + Glycoursodeoxycholic acid 3-sulfate [cytosol] | several | - | SLCO1B3 | -
GUDCA3Sabc: Glycoursodeoxycholic acid 3-sulfate ABC bile acid transporter | ATP [cytosol] + H2O [cytosol] + Glycoursodeoxycholic acid 3-sulfate [cytosol] => ADP [cytosol] + H+ [cytosol] + Pi [cytosol] + Glycoursodeoxycholic acid 3-sulfate [extracellular] | several | - | ABCC3 or ABCG2 or ABCC4 | -
HYOCHOLt_REV: hyocholic acid transport via bicarbonate countertransport (reversible) | HCO3- [extracellular] + Hyocholic acid; gamma-Muricholate [cytosol] => HCO3- [cytosol] + Hyocholic acid; gamma-Muricholate [extracellular] | several | - | SLCO1B3 or SLC51A | -
HYOCHOLt: hyocholic acid transport via bicarbonate countertransport | HCO3- [cytosol] + Hyocholic acid; gamma-Muricholate [extracellular] => HCO3- [extracellular] + Hyocholic acid; gamma-Muricholate [cytosol] | several | - | SLCO1B3 or SLC51A | -
HYOCHOLabc: hyocholic acid ABC bile acid transporter | ATP [cytosol] + H2O [cytosol] + Hyocholic acid; gamma-Muricholate [cytosol] => ADP [cytosol] + H+ [cytosol] + Pi [cytosol] + Hyocholic acid; gamma-Muricholate [extracellular] | several | - | ABCC3 | -
ICDCHOLt_REV: Isochenodeoxycholic acid transport via bicarbonate countertransport (reversible) | HCO3- [extracellular] + Isochenodeoxycholic acid; 3beta,7alpha-Dihydroxy-5beta-cholanic acid [cytosol] => HCO3- [cytosol] + Isochenodeoxycholic acid; 3beta,7alpha-Dihydroxy-5beta-cholanic acid [extracellular] | several | - | SLCO1B3 or SLC51A | -
ICDCHOLt: Isochenodeoxycholic acid transport via bicarbonate countertransport | HCO3- [cytosol] + Isochenodeoxycholic acid; 3beta,7alpha-Dihydroxy-5beta-cholanic acid [extracellular] => HCO3- [extracellular] + Isochenodeoxycholic acid; 3beta,7alpha-Dihydroxy-5beta-cholanic acid [cytosol] | several | - | SLCO1B3 or SLC51A | -
ICDCHOLabc: Isochenodeoxycholic acid ABC bile acid transporter | ATP [cytosol] + H2O [cytosol] + Isochenodeoxycholic acid; 3beta,7alpha-Dihydroxy-5beta-cholanic acid [cytosol] => ADP [cytosol] + H+ [cytosol] + Pi [cytosol] + Isochenodeoxycholic acid; 3beta,7alpha-Dihydroxy-5beta-cholanic acid [extracellular] | several | - | ABCC3 or ABCC4 | -
ISOCHOLt_REV: Isocholic acid transport via bicarbonate countertransport (reversible) | HCO3- [extracellular] + Isochenodeoxycholic acid; 3beta,7alpha,12alpha-Trihydroxy-5beta-cholanic acid [cytosol] => HCO3- [cytosol] + Isochenodeoxycholic acid; 3beta,7alpha,12alpha-Trihydroxy-5beta-cholanic acid [extracellular] | several | - | SLCO1B3 or SLC51A | -
ISOCHOLt: Isocholic acid transport via bicarbonate countertransport | HCO3- [cytosol] + Isochenodeoxycholic acid; 3beta,7alpha,12alpha-Trihydroxy-5beta-cholanic acid [extracellular] => HCO3- [extracellular] + Isochenodeoxycholic acid; 3beta,7alpha,12alpha-Trihydroxy-5beta-cholanic acid [cytosol] | several | - | SLCO1B3 or SLC51A | -
ISOCHOLabc: Isocholic acid ABC bile acid transporter | ATP [cytosol] + H2O [cytosol] + Isochenodeoxycholic acid; 3beta,7alpha,12alpha-Trihydroxy-5beta-cholanic acid [cytosol] => ADP [cytosol] + H+ [cytosol] + Pi [cytosol] + Isochenodeoxycholic acid; 3beta,7alpha,12alpha-Trihydroxy-5beta-cholanic acid [extracellular] | several | - | ABCC3 or ABCC4 | -
LCA3St_REV: Lithocholic acid 3-sulfate transport via bicarbonate countertransport (reversible) | HCO3- [extracellular] + Lithocholic acid 3-sulfate [cytosol] => HCO3- [cytosol] + Lithocholic acid 3-sulfate [extracellular] | several | - | SLCO1B3 | -
LCA3St: Lithocholic acid 3-sulfate transport via bicarbonate countertransport | HCO3- [cytosol] + Lithocholic acid 3-sulfate [extracellular] => HCO3- [extracellular] + Lithocholic acid 3-sulfate [cytosol] | several | - | SLCO1B3 | -
LCA3Sabc: Lithocholic acid 3-sulfate ABC bile acid transporter | ATP [cytosol] + H2O [cytosol] + Lithocholic acid 3-sulfate [cytosol] => ADP [cytosol] + H+ [cytosol] + Pi [cytosol] + Lithocholic acid 3-sulfate [extracellular] | several | - | ABCC3 or ABCG2 or ABCC4 | -
TCA3St_REV: Taurocholic acid 3-sulfate transport via bicarbonate countertransport (reversible) | HCO3- [extracellular] + Taurocholic acid 3-sulfate [cytosol] => HCO3- [cytosol] + Taurocholic acid 3-sulfate [extracellular] | several | - | SLCO1B3 | -
HMR_5432 | HCO3- [cytosol] + Na+ [cytosol] => HCO3- [extracellular] + Na+ [extracellular] | several | - | SLC4A7 | -
TCDCA3St_REV: Taurochenodeoxycholic acid 3-sulfate transport via bicarbonate countertransport (reversible) | HCO3- [extracellular] + Taurochenodeoxycholic acid 3-sulfate [cytosol] => HCO3- [cytosol] + Taurochenodeoxycholic acid 3-sulfate [extracellular] | several | - | SLCO1B3 | -
HMR_5448 | HCO3- [cytosol] + 2 Na+ [cytosol] => HCO3- [extracellular] + 2 Na+ [extracellular] | several | - | SLC4A4 | -
TDCA3St_REV: Taurodeoxycholic acid 3-sulfate transport via bicarbonate countertransport (reversible) | HCO3- [extracellular] + Taurodeoxycholic acid 3-sulfate [cytosol] => HCO3- [cytosol] + Taurodeoxycholic acid 3-sulfate [extracellular] | several | - | SLCO1B3 | -
HMR_6089 | glutathionyl-leukotriene C4 [cytosol] + HCO3- [cytosol] + sulfotaurolithocholate [extracellular] => glutathionyl-leukotriene C4 [extracellular] + HCO3- [extracellular] + sulfotaurolithocholate [cytosol] | several | - | SLCO1A2 and SLCO1B3 | -
THYOCHOLt_REV: taurohyocholic acid transport via bicarbonate countertransport (reversible) | HCO3- [extracellular] + Taurohyocholic acid; N-(3alpha,6alpha,7alpha-Trihydroxy-5beta-cholan-24-oyl)taurine [cytosol] => HCO3- [cytosol] + Taurohyocholic acid; N-(3alpha,6alpha,7alpha-Trihydroxy-5beta-cholan-24-oyl)taurine [extracellular] | several | - | SLCO1B3 or SLC51A | -
HMR_6096 | HCO3- [cytosol] + thyroxine [extracellular] => HCO3- [extracellular] + thyroxine [cytosol] | several | - | SLCO4A1 | -
TUDCA3St_REV: Tauroursodeoxycholic acid 3-sulfate transport via bicarbonate countertransport (reversible) | HCO3- [extracellular] + Tauroursodeoxycholic acid 3-sulfate [cytosol] => HCO3- [cytosol] + Tauroursodeoxycholic acid 3-sulfate [extracellular] | several | - | SLCO1B3 | -
HMR_6098 | HCO3- [cytosol] + triiodothyronine [extracellular] => HCO3- [extracellular] + triiodothyronine [cytosol] | several | - | SLCO4A1 or SLCO1B3 | -
UCHOLt_REV: Ursocholic acid transport via bicarbonate countertransport (reversible) | HCO3- [extracellular] + Ursocholic acid; 3alpha,7beta,12alpha-Trihydroxy-5beta-cholan-24-oic acid; 3alpha,7beta,12alpha-Trihydroxy-5beta-cholanic acid; 7beta-Hydroxyisocholic acid; 7-Epicholic acid [cytosol] => HCO3- [cytosol] + Ursocholic acid; 3alpha,7beta,12alpha-Trihydroxy-5beta-cholan-24-oic acid; 3alpha,7beta,12alpha-Trihydroxy-5beta-cholanic acid; 7beta-Hydroxyisocholic acid; 7-Epicholic acid [extracellular] | several | - | SLCO1B3 or SLC51A | -
HMR_6101 | HCO3- [cytosol] + prostaglandin E2 [extracellular] => HCO3- [extracellular] + prostaglandin E2 [cytosol] | several | - | SLCO4A1 or SLCO3A1 | -
UDCA3St_REV: Ursodeoxycholic acid 3-sulfate transport via bicarbonate countertransport (reversible) | HCO3- [extracellular] + Ursodeoxycholic acid 3-sulfate [cytosol] => HCO3- [cytosol] + Ursodeoxycholic acid 3-sulfate [extracellular] | several | - | SLCO1B3 | -
HMR_6129 | estrone 3-sulfate [extracellular] + HCO3- [cytosol] => estrone 3-sulfate [cytosol] + HCO3- [extracellular] | several | - | SLCO4A1 or SLCO1B3 or SLCO3A1 | -
HMR_7944: HMR 7944 | estrone 3-sulfate [cytosol] => estrone 3-sulfate [endoplasmic reticulum] | several | - | - | -
HMR_7944_REV: (reversible) | estrone 3-sulfate [endoplasmic reticulum] => estrone 3-sulfate [cytosol] | several | - | - | -
UDCHOLt_REV: Ursodeoxycholic acid transport via bicarbonate countertransport (reversible) | HCO3- [extracellular] + ursodeoxycholate [cytosol] => HCO3- [cytosol] + ursodeoxycholate [extracellular] | several | - | SLCO1B3 or SLC51A | -
HMR_6532 | 2 chloride [extracellular] + HCO3- [cytosol] => 2 chloride [cytosol] + HCO3- [extracellular] | several | - | SLC26A6 | -
HMR_6534 | chloride [extracellular] + 2 HCO3- [cytosol] => chloride [cytosol] + 2 HCO3- [extracellular] | several | - | SLC26A2 | -
HMR_7651 | estradiol-17beta 3-glucuronide [extracellular] + HCO3- [cytosol] => estradiol-17beta 3-glucuronide [cytosol] + HCO3- [extracellular] | several | - | SLCO4A1 or SLCO1B3 | -
HMR_7650 | ATP [cytosol] + estradiol-17beta 3-glucuronide [cytosol] + H2O [cytosol] => ADP [cytosol] + estradiol-17beta 3-glucuronide [extracellular] + H+ [cytosol] + Pi [cytosol] | several | - | ABCC4 | -
HMR_7649 | estradiol-17beta 3-glucuronide [cytosol] => estradiol-17beta 3-glucuronide [endoplasmic reticulum] | several | - | SLCO4A1 or SLCO1B3 | -
HMR_7649_REV: (reversible) | estradiol-17beta 3-glucuronide [endoplasmic reticulum] => estradiol-17beta 3-glucuronide [cytosol] | several | - | SLCO4A1 or SLCO1B3 | -
HMR_7902 | 2 HCO3- [cytosol] + oxalate [extracellular] => 2 HCO3- [extracellular] + oxalate [cytosol] | several | - | SLC26A1 or SLC26A2 | -
HMR_6531 | 2 chloride [extracellular] + oxalate [cytosol] => 2 chloride [cytosol] + oxalate [extracellular] | several | - | SLC26A6 | -
HMR_8736 | oxalate [cytosol] + 2 sulfate [extracellular] => oxalate [extracellular] + 2 sulfate [cytosol] | several | - | SLC26A6 | -
HMR_6530 | chloride [extracellular] + 2 sulfate [cytosol] => chloride [cytosol] + 2 sulfate [extracellular] | several | - | SLC26A6 | -
HMR_9590 | 2 H+ [extracellular] + sulfate [extracellular] => 2 H+ [cytosol] + sulfate [cytosol] | several | - | SLC26A1 or SLC26A2 | -
HMR_4863_REV: (reversible) | succinate [mitochondria] + sulfate [cytosol] => succinate [cytosol] + sulfate [mitochondria] | several | - | SLC25A10 | -
HMR_4862 | Pi [mitochondria] + succinate [cytosol] => Pi [cytosol] + succinate [mitochondria] | several | - | SLC25A10 | -
HMR_4854 | fumarate [cytosol] + succinate [mitochondria] => fumarate [mitochondria] + succinate [cytosol] | several | - | SLC25A10 | -
HMR_4854_REV: (reversible) | fumarate [mitochondria] + succinate [cytosol] => fumarate [cytosol] + succinate [mitochondria] | several | - | SLC25A10 | -
HMR_3971 | fumarate [cytosol] + Pi [mitochondria] => fumarate [mitochondria] + Pi [cytosol] | several | - | SLC25A10 | -
HMR_4855_REV: (reversible) | fumarate [mitochondria] + malate [cytosol] => fumarate [cytosol] + malate [mitochondria] | several | - | SLC25A11 | -
HMR_4855 | fumarate [cytosol] + malate [mitochondria] => fumarate [mitochondria] + malate [cytosol] | several | - | SLC25A11 | -
HMR_6521_REV: (reversible) | fumarate [mitochondria] + thiosulfate [cytosol] => fumarate [cytosol] + thiosulfate [mitochondria] | several | - | SLC25A10 | -
HMR_6521 | fumarate [cytosol] + thiosulfate [mitochondria] => fumarate [mitochondria] + thiosulfate [cytosol] | several | - | SLC25A10 | -
HMR_8741_REV: (reversible) | fumarate [mitochondria] + sulfite [cytosol] => fumarate [cytosol] + sulfite [mitochondria] | several | - | SLC25A10 | -
HMR_8741 | fumarate [cytosol] + sulfite [mitochondria] => fumarate [mitochondria] + sulfite [cytosol] | several | - | SLC25A10 | -
HMR_8742_REV: (reversible) | fumarate [mitochondria] + sulfate [cytosol] => fumarate [cytosol] + sulfate [mitochondria] | several | - | SLC25A10 | -
HMR_8742 | fumarate [cytosol] + sulfate [mitochondria] => fumarate [mitochondria] + sulfate [cytosol] | several | - | SLC25A10 | -
HMR_4867_REV: (reversible) | malate [mitochondria] + sulfate [cytosol] => malate [cytosol] + sulfate [mitochondria] | several | - | SLC25A10 | -
HMR_4865 | malate [cytosol] + Pi [mitochondria] => malate [mitochondria] + Pi [cytosol] | several | - | SLC25A10 | -
HMR_6291 | H+ [cytosol] + isocitrate [cytosol] + malate [mitochondria] => H+ [mitochondria] + isocitrate [mitochondria] + malate [cytosol] | several | - | SLC25A1 | -
HMR_6297 | isocitrate [mitochondria] + PEP [cytosol] => isocitrate [cytosol] + PEP [mitochondria] | several | - | SLC25A1 | -
HMR_6292 | H+ [cytosol] + isocitrate [cytosol] + oxalate [mitochondria] => H+ [mitochondria] + isocitrate [mitochondria] + oxalate [cytosol] | several | - | SLC25A1 | -
r0913: Mitochondrial Carrier (Mc) Tcdb:2.A.29.7.2 | isocitrate [mitochondria] + malate [cytosol] => isocitrate [cytosol] + malate [mitochondria] | several | - | SLC25A1 | -
HMR_6986 | isocitrate [cytosol] => isocitrate [peroxisome] | several | - | - | -
HMR_6986_REV: (reversible) | isocitrate [peroxisome] => isocitrate [cytosol] | several | - | - | -
HMR_4972_REV: (reversible) | citrate [mitochondria] + isocitrate [cytosol] => citrate [cytosol] + isocitrate [mitochondria] | several | - | SLC25A1 | -
HMR_6287 | citrate [cytosol] + H+ [cytosol] + succinate [mitochondria] => citrate [mitochondria] + H+ [mitochondria] + succinate [cytosol] | several | - | SLC25A1 | -
HMR_4971 | citrate [mitochondria] + PEP [cytosol] => citrate [cytosol] + PEP [mitochondria] | several | - | SLC25A1 | -
HMR_6288 | citrate [cytosol] + H+ [cytosol] + oxalate [mitochondria] => citrate [mitochondria] + H+ [mitochondria] + oxalate [cytosol] | several | - | SLC25A1 | -
r2374: Mitochondrial Carrier (Mc) Tcdb:2.A.29.7.2 | citrate [mitochondria] + oxalate [cytosol] => citrate [cytosol] + oxalate [mitochondria] | several | - | SLC25A1 | -
CITtam: Citrate Transport, Mitochondrial | citrate [cytosol] + malate [mitochondria] => citrate [mitochondria] + malate [cytosol] | several | 4.2.1.56 | SLC25A1 | -
HMR_4957: Citratetransporter,mitochondrial | citrate [mitochondria] => citrate [cytosol] | several | - | - | -
r0915: Mitochondrial Carrier (Mc) Tcdb:2.A.29.7.2 | citrate [cytosol] + succinate [mitochondria] => citrate [mitochondria] + succinate [cytosol] | several | - | SLC25A1 | -
CITtam_REV: Citrate Transport, Mitochondrial (reversible) | citrate [mitochondria] + malate [cytosol] => citrate [cytosol] + malate [mitochondria] | several | 4.2.1.56 | SLC25A1 | -
HMR_4971_REV: (reversible) | citrate [cytosol] + PEP [mitochondria] => citrate [mitochondria] + PEP [cytosol] | several | - | SLC25A1 | -
r0915_REV: Mitochondrial Carrier (Mc) Tcdb:2.A.29.7.2 (reversible) | citrate [mitochondria] + succinate [cytosol] => citrate [cytosol] + succinate [mitochondria] | several | - | SLC25A1 | -
HMR_6276_REV: (reversible) | cis-aconitate [mitochondria] + citrate [cytosol] => cis-aconitate [cytosol] + citrate [mitochondria] | several | - | SLC25A1 | -
HMR_6294 | cis-aconitate [cytosol] + H+ [cytosol] + succinate [mitochondria] => cis-aconitate [mitochondria] + H+ [mitochondria] + succinate [cytosol] | several | - | SLC25A1 | -
r2378: Mitochondrial Carrier (Mc) Tcdb:2.A.29.7.2 | cis-aconitate [mitochondria] + succinate [cytosol] => cis-aconitate [cytosol] + succinate [mitochondria] | several | - | SLC25A1 | -
HMR_6295 | cis-aconitate [cytosol] + H+ [cytosol] + malate [mitochondria] => cis-aconitate [mitochondria] + H+ [mitochondria] + malate [cytosol] | several | - | SLC25A1 | -
r2379: Mitochondrial Carrier (Mc) Tcdb:2.A.29.7.2 | cis-aconitate [mitochondria] + malate [cytosol] => cis-aconitate [cytosol] + malate [mitochondria] | several | - | SLC25A1 | -
HMR_6296 | cis-aconitate [cytosol] + H+ [cytosol] + oxalate [mitochondria] => cis-aconitate [mitochondria] + H+ [mitochondria] + oxalate [cytosol] | several | - | SLC25A1 | -
r2380: Mitochondrial Carrier (Mc) Tcdb:2.A.29.7.2 | cis-aconitate [mitochondria] + oxalate [cytosol] => cis-aconitate [cytosol] + oxalate [mitochondria] | several | - | SLC25A1 | -
HMR_6298_REV: (reversible) | cis-aconitate [cytosol] + PEP [mitochondria] => cis-aconitate [mitochondria] + PEP [cytosol] | several | - | SLC25A1 | -
HMR_6277_REV: (reversible) | cis-aconitate [mitochondria] + isocitrate [cytosol] => cis-aconitate [cytosol] + isocitrate [mitochondria] | several | - | SLC25A1 | -
r2377_REV: Mitochondrial Carrier (Mc) Tcdb:2.A.29.7.2 (reversible) | AKG [mitochondria] + cis-aconitate [cytosol] => AKG [cytosol] + cis-aconitate [mitochondria] | several | - | SLC25A1 | -
r2378_REV: Mitochondrial Carrier (Mc) Tcdb:2.A.29.7.2 (reversible) | cis-aconitate [cytosol] + succinate [mitochondria] => cis-aconitate [mitochondria] + succinate [cytosol] | several | - | SLC25A1 | -
HMR_4863 | succinate [cytosol] + sulfate [mitochondria] => succinate [mitochondria] + sulfate [cytosol] | several | - | SLC25A10 | -
HMR_4864_REV: (reversible) | succinate [mitochondria] + sulfite [cytosol] => succinate [cytosol] + sulfite [mitochondria] | several | - | SLC25A10 | -
HMR_4864 | succinate [cytosol] + sulfite [mitochondria] => succinate [mitochondria] + sulfite [cytosol] | several | - | SLC25A10 | -
r2375_REV: Mitochondrial Carrier (Mc) Tcdb:2.A.29.7.2 (reversible) | isocitrate [cytosol] + succinate [mitochondria] => isocitrate [mitochondria] + succinate [cytosol] | several | - | SLC25A1 | -
r2375: Mitochondrial Carrier (Mc) Tcdb:2.A.29.7.2 | isocitrate [mitochondria] + succinate [cytosol] => isocitrate [cytosol] + succinate [mitochondria] | several | - | SLC25A1 | -
HMR_6297_REV: (reversible) | isocitrate [cytosol] + PEP [mitochondria] => isocitrate [mitochondria] + PEP [cytosol] | several | - | SLC25A1 | -
r2376: Mitochondrial Carrier (Mc) Tcdb:2.A.29.7.2 | isocitrate [mitochondria] + oxalate [cytosol] => isocitrate [cytosol] + oxalate [mitochondria] | several | - | SLC25A1 | -
r0913_REV: Mitochondrial Carrier (Mc) Tcdb:2.A.29.7.2 (reversible) | isocitrate [cytosol] + malate [mitochondria] => isocitrate [mitochondria] + malate [cytosol] | several | - | SLC25A1 | -
HMR_4867 | malate [cytosol] + sulfate [mitochondria] => malate [mitochondria] + sulfate [cytosol] | several | - | SLC25A10 | -
HMR_4868_REV: (reversible) | malate [mitochondria] + sulfite [cytosol] => malate [cytosol] + sulfite [mitochondria] | several | - | SLC25A10 | -
HMR_4868 | malate [cytosol] + sulfite [mitochondria] => malate [mitochondria] + sulfite [cytosol] | several | - | SLC25A10 | -
HMR_6522_REV: (reversible) | malate [mitochondria] + thiosulfate [cytosol] => malate [cytosol] + thiosulfate [mitochondria] | several | - | SLC25A10 | -
HMR_6522 | malate [cytosol] + thiosulfate [mitochondria] => malate [mitochondria] + thiosulfate [cytosol] | several | - | SLC25A10 | -
r2379_REV: Mitochondrial Carrier (Mc) Tcdb:2.A.29.7.2 (reversible) | cis-aconitate [cytosol] + malate [mitochondria] => cis-aconitate [mitochondria] + malate [cytosol] | several | - | SLC25A1 | -
HMR_4872_REV: (reversible) | malonate [mitochondria] + sulfite [cytosol] => malonate [cytosol] + sulfite [mitochondria] | several | - | SLC25A10 | -
HMR_4870 | malonate [cytosol] + Pi [mitochondria] => malonate [mitochondria] + Pi [cytosol] | several | - | SLC25A10 | -
HMR_4871_REV: (reversible) | malonate [mitochondria] + sulfate [cytosol] => malonate [cytosol] + sulfate [mitochondria] | several | - | SLC25A10 | -
HMR_4871 | malonate [cytosol] + sulfate [mitochondria] => malonate [mitochondria] + sulfate [cytosol] | several | - | SLC25A10 | -
HMR_4872 | malonate [cytosol] + sulfite [mitochondria] => malonate [mitochondria] + sulfite [cytosol] | several | - | SLC25A10 | -
HMR_4184No1: (No1) | 2 ferricytochrome C [mitochondria] + H2O [cytosol] + sulfite [cytosol] + 9.8853e-06 prot_P51687 [extracellular] => 2 ferrocytochrome C [mitochondria] + 2 H+ [cytosol] + sulfate [cytosol] | several | - | SUOX | -
r2376_REV: Mitochondrial Carrier (Mc) Tcdb:2.A.29.7.2 (reversible) | isocitrate [cytosol] + oxalate [mitochondria] => isocitrate [mitochondria] + oxalate [cytosol] | several | - | SLC25A1 | -
HMR_6331 | oxalate [cytosol] + Pi [mitochondria] => oxalate [mitochondria] + Pi [cytosol] | several | - | SLC25A10 | -
r2374_REV: Mitochondrial Carrier (Mc) Tcdb:2.A.29.7.2 (reversible) | citrate [cytosol] + oxalate [mitochondria] => citrate [mitochondria] + oxalate [cytosol] | several | - | SLC25A1 | -
r2380_REV: Mitochondrial Carrier (Mc) Tcdb:2.A.29.7.2 (reversible) | cis-aconitate [cytosol] + oxalate [mitochondria] => cis-aconitate [mitochondria] + oxalate [cytosol] | several | - | SLC25A1 | -
HMR_8076 | 2 HCO3- [cytosol] + Na+ [cytosol] => 2 HCO3- [extracellular] + Na+ [extracellular] | several | - | SLC4A7 or SLC4A4 | -
HMR_8077 | 3 HCO3- [cytosol] + Na+ [cytosol] => 3 HCO3- [extracellular] + Na+ [extracellular] | several | - | SLC4A7 or SLC4A4 | -
HMR_8551 | HCO3- [cytosol] + leukotriene C4 [extracellular] => HCO3- [extracellular] + leukotriene C4 [cytosol] | several | - | SLCO1B3 | -
HMR_1082 | leukotriene C4 [cytosol] => leukotriene C4 [extracellular] | several | - | ABCC1 | -
HMR_8632 | bilirubin-monoglucuronoside [extracellular] + HCO3- [cytosol] => bilirubin-monoglucuronoside [cytosol] + HCO3- [extracellular] | several | - | SLCO1B3 | -
HMR_8633 | ATP [cytosol] + bilirubin-monoglucuronoside [cytosol] + H2O [cytosol] => ADP [cytosol] + bilirubin-monoglucuronoside [extracellular] + H+ [cytosol] + Pi [cytosol] | several | - | ABCC1 | -
BILGLCURtr: Glucuronidated Compound Transport | bilirubin-monoglucuronoside [cytosol] => bilirubin-monoglucuronoside [endoplasmic reticulum] | several | - | - | -
HMR_1897: HMR 1897 | ATP [endoplasmic reticulum] + bilirubin-monoglucuronoside [endoplasmic reticulum] + H2O [endoplasmic reticulum] => ADP [endoplasmic reticulum] + bilirubin-monoglucuronoside [extracellular] + H+ [endoplasmic reticulum] + Pi [endoplasmic reticulum] | several | - | ABCC1 | -
BILGLCURtr_REV: Glucuronidated Compound Transport (reversible) | bilirubin-monoglucuronoside [endoplasmic reticulum] => bilirubin-monoglucuronoside [cytosol] | several | - | - | -
HMR_8659 | cholate [extracellular] + HCO3- [cytosol] => cholate [cytosol] + HCO3- [extracellular] | several | - | SLCO1B3 | -
HMR_8658 | ATP [cytosol] + cholate [cytosol] + H2O [cytosol] => ADP [cytosol] + cholate [extracellular] + H+ [cytosol] + Pi [cytosol] | several | - | ABCC3 | -
HMR_8847 | dehydroepiandrosterone sulfate [extracellular] + HCO3- [cytosol] => dehydroepiandrosterone sulfate [cytosol] + HCO3- [extracellular] | several | - | SLCO1B3 | -
HMR_7951 | dehydroepiandrosterone sulfate [cytosol] => dehydroepiandrosterone sulfate [endoplasmic reticulum] | several | - | - | -
HMR_7951_REV: (reversible) | dehydroepiandrosterone sulfate [endoplasmic reticulum] => dehydroepiandrosterone sulfate [cytosol] | several | - | - | -
HMR_8879 | glycocholate [extracellular] + HCO3- [cytosol] => glycocholate [cytosol] + HCO3- [extracellular] | several | - | SLCO1B3 | -
r2157: Resistance-Nodulation-Cell Division (Rnd) Tcdb:2.A.60.1.14 | glutathionyl-leukotriene C4 [cytosol] + HCO3- [cytosol] + Chenodeoxycholate [extracellular] => glutathionyl-leukotriene C4 [extracellular] + HCO3- [extracellular] + Chenodeoxycholate [cytosol] | several | - | SLCO1A2 | -
C05769te3: Transport by OATP1B Carriers into Extracellular Space | coproporphyrin I [extracellular] + HCO3- [cytosol] => coproporphyrin I [cytosol] + HCO3- [extracellular] | several | - | SLCO1B3 | -
C05769te: Transport by Atb Binding Cassette Transporter ABCc2 into Extracellular Space | ATP [cytosol] + coproporphyrin I [cytosol] + H2O [cytosol] => ADP [cytosol] + coproporphyrin I [extracellular] + H+ [cytosol] + Pi [cytosol] | several | 3.6.3.44 | ABCC2 | -
C05770te4: Transport by OATP1B Carriers into Extracellular Space | coproporphyrin III [extracellular] + HCO3- [cytosol] => coproporphyrin III [cytosol] + HCO3- [extracellular] | several | 3.6.3.44 | SLCO1B3 | -
C05770te: Transport by Atb Binding Cassette Transporter ABCc2 into Extracellular Space | ATP [cytosol] + coproporphyrin III [cytosol] + H2O [cytosol] => ADP [cytosol] + coproporphyrin III [extracellular] + H+ [cytosol] + Pi [cytosol] | several | - | ABCB6 | -
HC02220t: Chenodeoxycholic acid 3-sulfate transport via bicarbonate countertransport | HCO3- [cytosol] + sulfochenodeoxycholate [extracellular] => HCO3- [extracellular] + sulfochenodeoxycholate [cytosol] | several | - | SLCO1B3 | -
HC02220te: Transport of Bile Acid, Sulfochenodeoxycholate, Active Transport | ATP [cytosol] + H2O [cytosol] + sulfochenodeoxycholate [cytosol] => ADP [cytosol] + H+ [cytosol] + Pi [cytosol] + sulfochenodeoxycholate [extracellular] | several | - | ABCC3 or ABCG2 or ABCC4 | -
TCA3St: Taurocholic acid 3-sulfate transport via bicarbonate countertransport | HCO3- [cytosol] + Taurocholic acid 3-sulfate [extracellular] => HCO3- [extracellular] + Taurocholic acid 3-sulfate [cytosol] | several | - | SLCO1B3 | -
TCA3Sabc: Taurocholic acid 3-sulfate ABC bile acid transporter | ATP [cytosol] + H2O [cytosol] + Taurocholic acid 3-sulfate [cytosol] => ADP [cytosol] + H+ [cytosol] + Pi [cytosol] + Taurocholic acid 3-sulfate [extracellular] | several | - | ABCC3 or ABCG2 or ABCC4 | -
TCDCA3St: Taurochenodeoxycholic acid 3-sulfate transport via bicarbonate countertransport | HCO3- [cytosol] + Taurochenodeoxycholic acid 3-sulfate [extracellular] => HCO3- [extracellular] + Taurochenodeoxycholic acid 3-sulfate [cytosol] | several | - | SLCO1B3 | -
TCDCA3Sabc: Taurochenodeoxycholic acid 3-sulfate ABC bile acid transporter | ATP [cytosol] + H2O [cytosol] + Taurochenodeoxycholic acid 3-sulfate [cytosol] => ADP [cytosol] + H+ [cytosol] + Pi [cytosol] + Taurochenodeoxycholic acid 3-sulfate [extracellular] | several | - | ABCC3 or ABCG2 or ABCC4 | -
TDCA3St: Taurodeoxycholic acid 3-sulfate transport via bicarbonate countertransport | HCO3- [cytosol] + Taurodeoxycholic acid 3-sulfate [extracellular] => HCO3- [extracellular] + Taurodeoxycholic acid 3-sulfate [cytosol] | several | - | SLCO1B3 | -
TDCA3Sabc: Taurodeoxycholic acid 3-sulfate ABC bile acid transporter | ATP [cytosol] + H2O [cytosol] + Taurodeoxycholic acid 3-sulfate [cytosol] => ADP [cytosol] + H+ [cytosol] + Pi [cytosol] + Taurodeoxycholic acid 3-sulfate [extracellular] | several | - | ABCC3 or ABCG2 or ABCC4 | -
THYOCHOLt: taurohyocholic acid transport via bicarbonate countertransport | HCO3- [cytosol] + Taurohyocholic acid; N-(3alpha,6alpha,7alpha-Trihydroxy-5beta-cholan-24-oyl)taurine [extracellular] => HCO3- [extracellular] + Taurohyocholic acid; N-(3alpha,6alpha,7alpha-Trihydroxy-5beta-cholan-24-oyl)taurine [cytosol] | several | - | SLCO1B3 or SLC51A | -
THYOCHOLabc: taurohyocholic acid ABC bile acid transporter | ATP [cytosol] + H2O [cytosol] + Taurohyocholic acid; N-(3alpha,6alpha,7alpha-Trihydroxy-5beta-cholan-24-oyl)taurine [cytosol] => ADP [cytosol] + H+ [cytosol] + Pi [cytosol] + Taurohyocholic acid; N-(3alpha,6alpha,7alpha-Trihydroxy-5beta-cholan-24-oyl)taurine [extracellular] | several | - | ABCC3 | -
TUDCA3St: Tauroursodeoxycholic acid 3-sulfate transport via bicarbonate countertransport | HCO3- [cytosol] + Tauroursodeoxycholic acid 3-sulfate [extracellular] => HCO3- [extracellular] + Tauroursodeoxycholic acid 3-sulfate [cytosol] | several | - | SLCO1B3 | -
TUDCA3Sabc: Tauroursodeoxycholic acid 3-sulfate ABC bile acid transporter | ATP [cytosol] + H2O [cytosol] + Tauroursodeoxycholic acid 3-sulfate [cytosol] => ADP [cytosol] + H+ [cytosol] + Pi [cytosol] + Tauroursodeoxycholic acid 3-sulfate [extracellular] | several | - | ABCC3 or ABCG2 or ABCC4 | -
UCHOLt: Ursocholic acid transport via bicarbonate countertransport | HCO3- [cytosol] + Ursocholic acid; 3alpha,7beta,12alpha-Trihydroxy-5beta-cholan-24-oic acid; 3alpha,7beta,12alpha-Trihydroxy-5beta-cholanic acid; 7beta-Hydroxyisocholic acid; 7-Epicholic acid [extracellular] => HCO3- [extracellular] + Ursocholic acid; 3alpha,7beta,12alpha-Trihydroxy-5beta-cholan-24-oic acid; 3alpha,7beta,12alpha-Trihydroxy-5beta-cholanic acid; 7beta-Hydroxyisocholic acid; 7-Epicholic acid [cytosol] | several | - | SLCO1B3 or SLC51A | -
UCHOLabc: Ursocholic acid ABC bile acid transporter | ATP [cytosol] + H2O [cytosol] + Ursocholic acid; 3alpha,7beta,12alpha-Trihydroxy-5beta-cholan-24-oic acid; 3alpha,7beta,12alpha-Trihydroxy-5beta-cholanic acid; 7beta-Hydroxyisocholic acid; 7-Epicholic acid [cytosol] => ADP [cytosol] + H+ [cytosol] + Pi [cytosol] + Ursocholic acid; 3alpha,7beta,12alpha-Trihydroxy-5beta-cholan-24-oic acid; 3alpha,7beta,12alpha-Trihydroxy-5beta-cholanic acid; 7beta-Hydroxyisocholic acid; 7-Epicholic acid [extracellular] | several | - | ABCC3 or ABCC4 | -
UDCA3St: Ursodeoxycholic acid 3-sulfate transport via bicarbonate countertransport | HCO3- [cytosol] + Ursodeoxycholic acid 3-sulfate [extracellular] => HCO3- [extracellular] + Ursodeoxycholic acid 3-sulfate [cytosol] | several | - | SLCO1B3 | -
UDCA3Sabc: Ursodeoxycholic acid 3-sulfate ABC bile acid transporter | ATP [cytosol] + H2O [cytosol] + Ursodeoxycholic acid 3-sulfate [cytosol] => ADP [cytosol] + H+ [cytosol] + Pi [cytosol] + Ursodeoxycholic acid 3-sulfate [extracellular] | several | - | ABCC3 or ABCG2 or ABCC4 | -
UDCHOLt: Ursodeoxycholic acid transport via bicarbonate countertransport | HCO3- [cytosol] + ursodeoxycholate [extracellular] => HCO3- [extracellular] + ursodeoxycholate [cytosol] | several | - | SLCO1B3 or SLC51A | -
HC02194te: Transport of Bile Acid, Ursodeoxycholate, Active Transport | ATP [cytosol] + H2O [cytosol] + ursodeoxycholate [cytosol] => ADP [cytosol] + H+ [cytosol] + Pi [cytosol] + ursodeoxycholate [extracellular] | several | - | ABCC3 or ABCC4 | -
NAHCO3_HCLt_REV: Bicarbonate Transport (HCl/ (Hcl/NaHCO3 Exchange) (reversible) | chloride [extracellular] + H+ [extracellular] + HCO3- [cytosol] + Na+ [cytosol] => chloride [cytosol] + H+ [cytosol] + HCO3- [extracellular] + Na+ [extracellular] | several | - | SLC4A8 | -
C05463t2_REV: Transport of Taurodeoxycholate, Antiport with Bicarbonate (reversible) | HCO3- [cytosol] + taurodeoxycholate [extracellular] => HCO3- [extracellular] + taurodeoxycholate [cytosol] | several | - | - | -
C05463t1: Transport of Taurodeoxycholate | ATP [cytosol] + H2O [cytosol] + taurodeoxycholate [cytosol] => ADP [cytosol] + H+ [cytosol] + Pi [cytosol] + taurodeoxycholate [extracellular] | several | - | ABCC3 | -
HMR_8935 | ATP [cytosol] + H2O [cytosol] + prostaglandin E2 [cytosol] => ADP [cytosol] + H+ [cytosol] + Pi [cytosol] + prostaglandin E2 [extracellular] | several | - | ABCC4 | -
HMR_6246 | prostaglandin E2 [extracellular] => prostaglandin E2 [cytosol] | several | - | SLC22A3 or SLCO3A1 | -
HMR_6056 | triiodothyronine [cytosol] => triiodothyronine [extracellular] | several | - | SLC16A2 | -
HMR_6056_REV: (reversible) | triiodothyronine [extracellular] => triiodothyronine [cytosol] | several | - | SLC16A2 | -
HMR_6055 | thyroxine [cytosol] => thyroxine [extracellular] | several | - | SLCO4A1 or SLC16A2 or SLCO3A1 | -
HMR_6055_REV: (reversible) | thyroxine [extracellular] => thyroxine [cytosol] | several | - | SLCO4A1 or SLC16A2 or SLCO3A1 | -
HMR_6392 | ATP [cytosol] + H2O [cytosol] + sulfotaurolithocholate [cytosol] => ADP [cytosol] + H+ [cytosol] + Pi [cytosol] + sulfotaurolithocholate [extracellular] | several | - | ABCC1 | -